A KEGG organism pathway
Organism: Kitasatospora sp. CMC57 (Prokaryotes > Bacteria > Actinomycetota > Kitasatospora)
Projected from a reference pathway through KEGG orthologs, so not all of it need apply to this organism.
Only part of this genome's gene assignments is listed here.

[Reactions]
  GTP => 2,5-Diamino-6-(5-phospho-D-ribosylamino)pyrimidin-4(3H)-one. GTP + 4 H2O <=> Formate + 2,5-Diamino-6-(5-phospho-D-ribosylamino)pyrimidin-4(3H)-one + 2 Orthophosphate (R00425, EC 3.5.4.25). Catalysed by 3,4-dihydroxy 2-butanone 4-phosphate synthase / GTP cyclohydrolase II: KCMC57_up06230.
  D-Ribulose 5-phosphate => L-3,4-Dihydroxybutan-2-one 4-phosphate. D-Ribulose 5-phosphate <=> L-3,4-Dihydroxybutan-2-one 4-phosphate + Formate (R07281, EC 4.1.99.12). Catalysed by 3,4-dihydroxy 2-butanone 4-phosphate synthase / GTP cyclohydrolase II: KCMC57_up06230.
  5-Amino-6-(1-D-ribitylamino)uracil + L-3,4-Dihydroxybutan-2-one 4-phosphate => 6,7-Dimethyl-8-(D-ribityl)lumazine. 5-Amino-6-(1-D-ribitylamino)uracil + L-3,4-Dihydroxybutan-2-one 4-phosphate <=> 6,7-Dimethyl-8-(D-ribityl)lumazine + 2 H2O + Orthophosphate (R04457, EC 2.5.1.78). Catalysed by 6,7-dimethyl-8-ribityllumazine synthase: ribH (KCMC57_up06220).

This pathway is Riboflavin metabolism - Kitasatospora sp. CMC57.
KEGG pathway kic00740
Class: Metabolism > Metabolism of cofactors and vitamins
